Path2Models BMID000000140976: Carbon fixation in photosynthetic organisms
Organism: Mesorhizobium ciceri bv. biserrulae (strain HAMBI 2942 / LMG 23838 / WSM1271)
24 reactions and 60 genes.
The model assigns no subsystems; reactions are grouped by the KEGG pathway of their KEGG reaction, so a group may be only a fragment of its pathway. Arrows are two-way because the pipeline did not curate directions.

reaction | equation | compartment | EC | gene rule | PMID
MNXR2184_i: D-fructose-1,6-bisphosphate D-glyceraldehyde-3-phosphate-lyase (glycerone-phosphate-forming) | D-fructofuranose 1,6-bisphosphate(4-) ⇌ D-glyceraldehyde 3-phosphate + glycerone phosphate | intracellular | 4.1.2.13 | Mesci_1393 or Mesci_4282 or Mesci_5178 or Mesci_5202 or MetaCyc_GHQ5_1403_MONOMER or MetaCyc_GHQ5_4335_MONOMER or MetaCyc_GHQ5_5240_MONOMER | -
MNXR2549_i: D-glyceraldehyde-3-phosphate:NAD+ oxidoreductase (phosphorylating) | H(+) + NADH(2-) + 3-phosphonato-D-glyceroyl phosphate(4-) ⇌ D-glyceraldehyde 3-phosphate + NAD(+) + phosphate | intracellular | 1.2.1.12, 1.2.1.13, 1.2.1.59 | Mesci_1396 or MetaCyc_GHQ5_1406_MONOMER | -
MNXR5115_i: D-glyceraldehyde-3-phosphate aldose-ketose-isomerase | glycerone phosphate ⇌ D-glyceraldehyde 3-phosphate | intracellular | 5.3.1.1 | Mesci_3956 or Mesci_5319 or MetaCyc_GHQ5_4006_MONOMER or MetaCyc_GHQ5_5381_MONOMER | -
MNXR56324_i: Sedoheptulose-7-phosphate:D-glyceraldehyde-3-phosphate glycolaldehyde transferase | sedoheptulose 7-phosphate(2-) + D-glyceraldehyde 3-phosphate ⇌ D-xylulose 5-phosphate(2-) + D-ribose 5-phosphate | intracellular | 2.2.1.1 | Mesci_1397 or Mesci_4281 or MetaCyc_GHQ5_888_MONOMER or MetaCyc_GHQ5_1407_MONOMER or MetaCyc_GHQ5_1475_MONOMER or MetaCyc_GHQ5_3744_MONOMER or MetaCyc_GHQ5_4334_MONOMER | -
MNXR55894_i: D-ribose-5-phosphate aldose-ketose-isomerase | D-ribulose 5-phosphate(2-) ⇌ D-ribose 5-phosphate | intracellular | 5.3.1.20, 5.3.1.6 | Mesci_3884 or Mesci_5318 or MetaCyc_GHQ5_3933_MONOMER | -
MNXR4653_i: D-Ribulose-5-phosphate 3-epimerase | D-xylulose 5-phosphate(2-) ⇌ D-ribulose 5-phosphate(2-) | intracellular | 5.1.3.1 | Mesci_0718 or Mesci_4286 or Mesci_5192 or MetaCyc_GHQ5_723_MONOMER or MetaCyc_GHQ5_4339_MONOMER or MetaCyc_GHQ5_5254_MONOMER | -
MNXR8268_i: ATP:D-ribulose-5-phosphate 1-phosphotransferase | H(+) + D-ribulose 1,5-bisphosphate(4-) + ADP ⇌ D-ribulose 5-phosphate(2-) + ATP | intracellular | 2.7.1.19 | Mesci_4280 or MetaCyc_GHQ5_4333_MONOMER | -
MNXR35646_i: D-Fructose 6-phosphate:D-glyceraldehyde-3-phosphate glycolaldehyde transferase | D-xylulose 5-phosphate(2-) + D-erythrose 4-phosphate(2-) ⇌ D-glyceraldehyde 3-phosphate + beta-D-fructofuranose 6-phosphate(2-) | intracellular | 2.2.1.1 | Mesci_1397 or Mesci_4281 or MetaCyc_GHQ5_888_MONOMER or MetaCyc_GHQ5_1407_MONOMER or MetaCyc_GHQ5_1475_MONOMER or MetaCyc_GHQ5_3744_MONOMER or MetaCyc_GHQ5_4334_MONOMER | -
MNXR2550_i: D-glyceraldehyde-3-phosphate:NADP+ oxidoreductase (phosphorylating) | H(+) + 3-phosphonato-D-glyceroyl phosphate(4-) + NADPH ⇌ NADP(+) + D-glyceraldehyde 3-phosphate + phosphate | intracellular | 1.2.1.13, 1.2.1.59 | Mesci_1396 or MetaCyc_GHQ5_1406_MONOMER | -
MNXR5894_i: D-Xylulose 5-phosphate D-glyceraldehyde-3-phosphate-lyase (adding phosphate; acetyl-phosphate-forming) | H2O + acetyl phosphate(2-) + D-glyceraldehyde 3-phosphate ⇌ D-xylulose 5-phosphate(2-) + phosphate | intracellular | 4.1.2.22, 4.1.2.9 | MetaCyc_GHQ5_3794_MONOMER | -
MNXR3471_i: (S)-Malate:NADP+ oxidoreductase(oxaloacetate-decarboxylating) | CO(2) + pyruvate + NADPH ⇌ NADP(+) + (S)-malate | intracellular | 1.1.1.38, 1.1.1.39, 1.1.1.40, 4.1.1.3 | Mesci_0182 or Mesci_4113 or MetaCyc_GHQ5_6292_MONOMER or MetaCyc_GHQ5_324_MONOMER or MetaCyc_GHQ5_994_MONOMER | -
MNXR3464_i: (S)-malate:NAD+ oxidoreductase | H(+) + NADH(2-) + oxaloacetate ⇌ NAD(+) + (S)-malate | intracellular | 1.1.1.299, 1.1.1.37, 1.1.1.38 | Mesci_0987 | -
MNXR3470_i: (S)-malate:NAD+ oxidoreductase (decarboxylating) | NAD(+) + (S)-malate ⇌ NADH(2-) + CO(2) + pyruvate | intracellular | 1.1.1.38, 1.1.1.39, 1.1.1.40, 4.1.1.3 | Mesci_0182 or Mesci_4113 or MetaCyc_GHQ5_6292_MONOMER or MetaCyc_GHQ5_324_MONOMER or MetaCyc_GHQ5_994_MONOMER | -
MNXR4383_i: ATP:oxaloacetate carboxy-lyase (transphosphorylating;phosphoenolpyruvate-forming) | CO(2) + ADP + phosphoenolpyruvate ⇌ ATP + oxaloacetate | intracellular | 4.1.1.49 | Mesci_0470 or MetaCyc_GHQ5_473_MONOMER | -
MNXR32641_i: L-Aspartate:2-oxoglutarate aminotransferase | oxaloacetate + L-glutamate ⇌ 2-oxoglutarate + L-aspartate(1-) | intracellular | 2.6.1.1 | Mesci_2249 or Mesci_6223 or MetaCyc_GHQ5_2277_MONOMER | -
MNXR32635_i: L-Alanine:2-oxoglutarate aminotransferase | pyruvate + L-glutamate ⇌ 2-oxoglutarate + L-alanine zwitterion | intracellular | 2.6.1.2 | Mesci_2041 or Mesci_3679 or Mesci_2249 or Mesci_6223 | -
MNXR4381_i: phosphate:oxaloacetate carboxy-lyase (adding phosphate;phosphoenolpyruvate-forming) | H(+) + oxaloacetate + phosphate ⇌ CO(2) + H2O + phosphoenolpyruvate | intracellular | 4.1.1.31 | Mesci_0470 | -
MNXR4589_i: 3-phospho-D-glycerate carboxy-lyase (dimerizing; D-ribulose-1,5-bisphosphate-forming) | 2 H(+) + 2 3-phospho-D-glycerate ⇌ D-ribulose 1,5-bisphosphate(4-) + CO(2) + H2O | intracellular | 4.1.1.39 | Mesci_4283 or Mesci_4284 or Mesci_5314 or MetaCyc_GHQ5_4336_MONOMER or MetaCyc_GHQ5_4337_MONOMER or MetaCyc_GHQ5_5376_MONOMER | -
MNXR4389_i: ATP:pyruvate,phosphate phosphotransferase | pyruvate + ATP + phosphate ⇌ H(+) + diphosphate(3-) + AMP + phosphoenolpyruvate | intracellular | 2.7.9.1 | Mesci_4990 or MetaCyc_GHQ5_5051_MONOMER | -
MNXR3468_i: (S)-malate:NADP+ oxidoreductase | H(+) + oxaloacetate + NADPH ⇌ NADP(+) + (S)-malate | intracellular | 1.1.1.299, 1.1.1.82 | Mesci_0987 or MetaCyc_GHQ5_6292_MONOMER or MetaCyc_GHQ5_324_MONOMER or MetaCyc_GHQ5_994_MONOMER | -
MNXR39683_i: D-Fructose-1,6-bisphosphate 1-phosphohydrolase | H2O + D-fructofuranose 1,6-bisphosphate(4-) ⇌ beta-D-fructofuranose 6-phosphate(2-) + phosphate | intracellular | 3.1.3.11 | Mesci_4213 or Mesci_4279 or Mesci_0410 or MetaCyc_GHQ5_4332_MONOMER or MetaCyc_GHQ5_4264_MONOMER | -
MNXR2186_i: Sedoheptulose 1,7-bisphosphate D-glyceraldehyde-3-phosphate-lyase | D-erythrose 4-phosphate(2-) + glycerone phosphate ⇌ sedoheptulose 1,7-bisphosphate(4-) | intracellular | 4.1.2.-, 4.1.2.13 | Mesci_1393 or Mesci_4282 or Mesci_5178 or Mesci_5202 or MetaCyc_GHQ5_4335_MONOMER | -
MNXR6398_i: Sedoheptulose 1,7-bisphosphate 1-phosphohydrolase | sedoheptulose 7-phosphate(2-) + phosphate ⇌ sedoheptulose 1,7-bisphosphate(4-) + H2O | intracellular | 3.1.3.11, 3.1.3.37 | MetaCyc_GHQ5_4264_MONOMER | -
MNXR4189_i: ATP:3-phospho-D-glycerate 1-phosphotransferase | 3-phosphonato-D-glyceroyl phosphate(4-) + ADP ⇌ 3-phospho-D-glycerate + ATP | intracellular | 2.7.2.3 | Mesci_1394 or MetaCyc_GHQ5_1404_MONOMER | -

Genes: Mesci_1393, Mesci_4282, Mesci_5178, Mesci_5202, MetaCyc_GHQ5_1403_MONOMER, MetaCyc_GHQ5_4335_MONOMER, MetaCyc_GHQ5_5240_MONOMER, Mesci_1396, MetaCyc_GHQ5_1406_MONOMER, Mesci_3956, Mesci_5319, MetaCyc_GHQ5_4006_MONOMER, MetaCyc_GHQ5_5381_MONOMER, Mesci_4213, Mesci_4279, Mesci_0410, MetaCyc_GHQ5_4332_MONOMER, MetaCyc_GHQ5_4264_MONOMER, Mesci_1394, MetaCyc_GHQ5_1404_MONOMER, Mesci_0470, MetaCyc_GHQ5_473_MONOMER, Mesci_0987, Mesci_1397, Mesci_4281, MetaCyc_GHQ5_888_MONOMER, MetaCyc_GHQ5_1407_MONOMER, MetaCyc_GHQ5_1475_MONOMER, MetaCyc_GHQ5_3744_MONOMER, MetaCyc_GHQ5_4334_MONOMER, Mesci_3884, Mesci_5318, MetaCyc_GHQ5_3933_MONOMER, Mesci_0718, Mesci_4286, Mesci_5192, MetaCyc_GHQ5_723_MONOMER, MetaCyc_GHQ5_4339_MONOMER, MetaCyc_GHQ5_5254_MONOMER, Mesci_2249, Mesci_6223, MetaCyc_GHQ5_2277_MONOMER, Mesci_4990, MetaCyc_GHQ5_5051_MONOMER, Mesci_0182, Mesci_4113, MetaCyc_GHQ5_6292_MONOMER, MetaCyc_GHQ5_324_MONOMER, MetaCyc_GHQ5_994_MONOMER, Mesci_4283, Mesci_4284, Mesci_5314, MetaCyc_GHQ5_4336_MONOMER, MetaCyc_GHQ5_4337_MONOMER, MetaCyc_GHQ5_5376_MONOMER, Mesci_4280, MetaCyc_GHQ5_4333_MONOMER, Mesci_2041, Mesci_3679, MetaCyc_GHQ5_3794_MONOMER